Novobiocin biosynthesis in Pseudomonas aeruginosa M18
Subsystem of Path2Models BMID000000142441, a genome-scale metabolic model of Pseudomonas aeruginosa M18. It holds 1 reaction and 5 genes.
The model assigns no subsystems; reactions are grouped by the KEGG pathway of their KEGG reaction, so a group may be only a fragment of its pathway. Arrows are two-way because the pipeline did not curate directions.

reaction | equation | compartment | EC | gene rule | PMID
L-tyrosine:2-oxoglutarate aminotransferase | 2-oxoglutarate + L-tyrosine zwitterion <=> 3-(4-hydroxyphenyl)pyruvate + L-glutamate | intracellular | 2.6.1.1, 2.6.1.5, 2.6.1.57, 2.6.1.9 | PAM18_1807 or PAM18_2507 or PAM18_4538 or PAM18_1824 or PAM18_4169 | -

Genes: PAM18_1807, PAM18_2507, PAM18_4538, PAM18_1824, PAM18_4169